Lactobacillus ruminis strain DPC 6830 (Tjmoutinho/Lactobacillus): Ubiquinone and other terpenoid-quinone biosynthesis
Organism: Ligilactobacillus ruminis
7 reactions and 4 genes.
The model file names no subsystems; reactions are grouped by the subsystem or pathway that their identifiers have in BiGG, VMH, KEGG or MetaCyc, so a group may be only a fragment of its pathway.

1. L-Tyrosine:2-oxoglutarate aminotransferase (rxn00527_c), EC 2.6.1.1, 2.6.1.5, 2.6.1.57
   2-Oxoglutarate + L-Tyrosine <-> L-Glutamate + p-hydroxyphenylpyruvate  (cytosol)
   Genes: (1623_._11_._peg_._118 or 1623_._11_._peg_._344) or 1623_._11_._peg_._316 or 1623_._11_._peg_._451

2. rxn03397_c, EC 2.1.1.201
   S-Adenosyl-L-methionine + 2-Octaprenyl-6-methoxy-1,4-benzoquinone -> S-Adenosyl-homocysteine + H+ + 2-Octaprenyl-3-methyl-6-methoxy-1,4-benzoquinone  (cytosol)

3. 2-Octaprenyl-3-methyl-6-methoxy-1,4-benzoquinone ,NADPH2:oxygen oxidoreductase (rxn04139_c), EC 1.14.13.-
   NADPH + O2 + H+ + 2-Octaprenyl-3-methyl-6-methoxy-1,4-benzoquinone -> H2O + NADP + 2-Octaprenyl-3-methyl-5-hydroxy-6-methoxy-1,4-benzoquinone  (cytosol)

4. 3-demethylubiquinone-9 3-o-methyltransferase (rxn11946_c), EC 2.1.1.64
   S-Adenosyl-L-methionine + 2-Octaprenyl-3-methyl-5-hydroxy-6-methoxy-1,4-benzoquinone -> S-Adenosyl-homocysteine + H+ + Ubiquinone-8  (cytosol)

5. all-trans-octaprenyl-diphosphate:4-hydroxybenzoate 3-octaprenyltransferase (rxn03893_c), EC 2.5.1.-, 2.5.1.39
   4-Hydroxybenzoate + Farnesylfarnesylgeraniol -> PPi + H+ + 3-Octaprenyl-4-hydroxybenzoate  (cytosol)

6. 3-octaprenyl-4-hydroxybenzoate carboxy-lyase (rxn03393_c), EC 4.1.1.-
   H+ + 3-Octaprenyl-4-hydroxybenzoate -> CO2 + 2-Octaprenylphenol  (cytosol)

7. S-adenosyl-L-methionine:3-(all-trans-octaprenyl)benzene-1,2-diol 2-O-methyltransferase (rxn03395_c), EC 2.1.1.222
   S-Adenosyl-L-methionine + 2-Octaprenyl-6-hydroxyphenol -> S-Adenosyl-homocysteine + H+ + 2-Octaprenyl-6-methoxyphenol  (cytosol)